4-hydroxybenzoate biosynthesis I (eukaryotes) in an organism or community that the file does not name
Subsystem of LPlantarum (Anna-cell/mimeco), a genome-scale metabolic model of an organism or community that the file does not name. It holds 14 reactions and 7 genes.

reaction | equation | compartment | EC | gene rule | PMID
L-Tryptophan:2-oxoglutarate aminotransferase | 2-Oxoglutarate + L-Tryptophan <=> L-Glutamate + Indolepyruvate | cytosol | 2.6.1.1, 2.6.1.57, 2.6.1.27 | WP_003642620.1 or WP_003643296.1 or WP_016511714.1 or WP_025015639.1 | -
5-Hydroxy-L-tryptophan:2-oxoglutarate aminotransferase | 2-Oxoglutarate + 5-Hydroxy-L-tryptophan <=> L-Glutamate + 5-Hydroxyindolepyruvate | cytosol | 2.6.1.1, 2.6.1.57, 2.6.1.27 | WP_003642620.1 or WP_003643296.1 or WP_016511714.1 or WP_025015639.1 | -
Indolelactate:NAD+ oxidoreductase | NAD + Indolelactate <=> H+ + NADH + Indolepyruvate | cytosol | 1.1.1.110, 1.1.1.222 | WP_003640741.1 or WP_003641121.1 | -
4-hydroxybenzaldehyde:NAD+ oxidoreductase | H2O + NAD + p-Hydroxybenzaldehyde <=> 2 H+ + NADH + 4-Hydroxybenzoate | cytosol | 1.2.1.28 | WP_003642338.1 | -
Phenyllactate:NAD+ oxidoreductase | NAD + PLCT <=> H+ + NADH + Phenylpyruvate | cytosol | 1.1.1.110, 1.1.1.222 | WP_003640741.1 or WP_003641121.1 | -
Phenyllactate:NADP+ oxidoreductase | NADP + PLCT <=> H+ + NADPH + Phenylpyruvate | cytosol | 1.1.1.110, 1.1.1.222 | WP_003640741.1 or WP_003641121.1 | -
4-hydroxyphenyllactate:NAD+ oxidoreductase | NAD + HPL <=> H+ + NADH + p-hydroxyphenylpyruvate | cytosol | 1.1.1.110, 1.1.1.222 | WP_003640741.1 or WP_003641121.1 | -
(R)-3-(4-hydroxyphenyl)lactate:NAD+ 2-oxidoreductase | NAD + (R)-3-(4-Hydroxyphenyl)lactate <=> H+ + NADH + p-hydroxyphenylpyruvate | cytosol | 1.1.1.110, 1.1.1.222 | WP_003640741.1 or WP_003641121.1 | -
4-Hydroxyphenyllactate:NADP+ oxidoreductase | NADP + HPL <=> H+ + NADPH + p-hydroxyphenylpyruvate | cytosol | 1.1.1.110, 1.1.1.222 | WP_003640741.1 or WP_003641121.1 | -
(R)-3-(4-hydroxyphenyl)lactate:NADP+ 2-oxidoreductase | NADP + (R)-3-(4-Hydroxyphenyl)lactate <=> H+ + NADPH + p-hydroxyphenylpyruvate | cytosol | 1.1.1.110, 1.1.1.222 | WP_003640741.1 or WP_003641121.1 | -
3-hydroxybenzaldehyde:NAD+ oxidoreductase | H2O + NAD + 3-Hydroxybenzaldehyde <=> 2 H+ + NADH + 3-Hydroxybenzoate | cytosol | 1.2.1.28 | WP_003642338.1 | -
(E)-cinnamoyl-CoA:(R)-phenyllactate CoA-transferase | H+ + PLCT + Cinnamoyl-CoA => (E)-Cinnamate + (R)-Phenyllactyl-CoA | cytosol | 2.8.3.17 | - | -
3-(aryl)acryloyl-CoA:(R)-3-(aryl)lactate CoA-transferase | Indolelactate + (E)-3-(indol-3-yl)acryloyl-CoA <=> (R)-3-(indol-3-yl)lactoyl-CoA + (2E)-3-(1H-indol-3-yl)prop-2-enoate | cytosol | 2.8.3.17 | - | -
3-(aryl)acryloyl-CoA:(R)-3-(aryl)lactate CoA-transferase | 4-Coumaroyl-CoA + (R)-3-(4-Hydroxyphenyl)lactate <=> 4-Coumarate + (2R)-2-hydroxy-3-(4-hydroxyphenyl)propanoyl-CoA | cytosol | 2.8.3.17 | - | -